Purine metabolism in Homo sapiens (part 1 of 2)
Subsystem of ecModel_batch (SysBioChalmers/EnzymeConstrained_humanModels), a genome-scale metabolic model of Homo sapiens. It holds 395 reactions and 86 genes.

- ADP + H2O => pmet_HMR_3998 in the cytosol. (arm), encoded by ENTPD2 or ENTPD1 or CANT1 or ENTPD5 or ENTPD4 or ENTPD6.
- pmet_HMR_3998 [cytosol] + 0.0028935 prot_Q9Y5L3 [extracellular] => AMP [cytosol] + H+ [cytosol] + Pi [cytosol]. (No1), encoded by ENTPD2.
- pmet_HMR_3998 [cytosol] + 3.5935e-06 prot_P49961 [extracellular] => AMP [cytosol] + H+ [cytosol] + Pi [cytosol]. (No2), encoded by ENTPD1.
- pmet_HMR_3998 [cytosol] + 1.1671e-06 prot_Q8WVQ1 [extracellular] => AMP [cytosol] + H+ [cytosol] + Pi [cytosol]. (No3), encoded by CANT1.
- pmet_HMR_3998 [cytosol] + 1.1671e-06 prot_O75356 [extracellular] => AMP [cytosol] + H+ [cytosol] + Pi [cytosol]. (No4), encoded by ENTPD5.
- pmet_HMR_3998 [cytosol] + 1.1671e-06 prot_Q9Y227 [extracellular] => AMP [cytosol] + H+ [cytosol] + Pi [cytosol]. (No5), encoded by ENTPD4.
- pmet_HMR_3998 [cytosol] + 1.1671e-06 prot_O75354 [extracellular] => AMP [cytosol] + H+ [cytosol] + Pi [cytosol]. (No6), encoded by ENTPD6.
- ATP => pmet_HMR_4000 in the cytosol. (arm), encoded by ADCY4 or ADCY3 or NPR2 or ADCY6.
- pmet_HMR_4000 [cytosol] + 8.1699e-06 prot_Q8NFM4 [extracellular] => cAMP [cytosol] + PPi [cytosol]. (No1), encoded by ADCY4.
- cAMP + H2O => pmet_HMR_4014 in the cytosol. (arm), encoded by PDE8A or PDE4C or ENSG00000112541 or PDE4D or IL18BP or PDE5A or PDE3B or PDE6D or PDE9A or PDE7A.
- pmet_HMR_4014 [cytosol] + 4.1459e-05 prot_O60658 [extracellular] => AMP [cytosol] + H+ [cytosol]. (No1), encoded by PDE8A.
- pmet_HMR_4014 [cytosol] + 4.1459e-05 prot_Q08493 [extracellular] => AMP [cytosol] + H+ [cytosol]. (No2), encoded by PDE4C.
- pmet_HMR_4014 [cytosol] + 4.8991e-07 prot_Q9Y233 [extracellular] => AMP [cytosol] + H+ [cytosol]. (No3), encoded by ENSG00000112541.
- pmet_HMR_4014 [cytosol] + 4.1459e-05 prot_Q08499 [extracellular] => AMP [cytosol] + H+ [cytosol]. (No4), encoded by PDE4D.
- pmet_HMR_4014 [cytosol] + 4.1459e-05 prot_O95998 [extracellular] => AMP [cytosol] + H+ [cytosol]. (No5), encoded by IL18BP.
- pmet_HMR_4014 [cytosol] + 6.3131e-08 prot_O76074 [extracellular] => AMP [cytosol] + H+ [cytosol]. (No6), encoded by PDE5A.
- pmet_HMR_4014 [cytosol] + 4.8991e-07 prot_Q13370 [extracellular] => AMP [cytosol] + H+ [cytosol]. (No7), encoded by PDE3B.
- pmet_HMR_4014 [cytosol] + 4.1459e-05 prot_O43924 [extracellular] => AMP [cytosol] + H+ [cytosol]. (No8), encoded by PDE6D.
- pmet_HMR_4014 [cytosol] + 6.3131e-08 prot_O76083 [extracellular] => AMP [cytosol] + H+ [cytosol]. (No9), encoded by PDE9A.
- pmet_HMR_4014 [cytosol] + 4.1459e-05 prot_Q13946 [extracellular] => AMP [cytosol] + H+ [cytosol]. (No10), encoded by PDE7A.
- pmet_HMR_4000 [cytosol] + 8.1699e-06 prot_O60266 [extracellular] => cAMP [cytosol] + PPi [cytosol]. (No2), encoded by ADCY3.
- pmet_HMR_4000 [cytosol] + 9.6787e-06 prot_P20594 [extracellular] => cAMP [cytosol] + PPi [cytosol]. (No3), encoded by NPR2.
- pmet_HMR_4000 [cytosol] + 8.1699e-06 prot_O43306 [extracellular] => cAMP [cytosol] + PPi [cytosol]. (No4), encoded by ADCY6.
- 2 ADP => pmet_HMR_4002 in the cytosol. (arm), encoded by AK2 or AK6 or AK1 or AK3 or AK9 or AK4 or TAF9.
- pmet_HMR_4002 [cytosol] + 7.0952e-07 prot_P54819 [extracellular] => AMP [cytosol] + ATP [cytosol]. (No1), encoded by AK2.
- pmet_HMR_4002 [cytosol] + 7.0952e-07 prot_Q9Y3D8 [extracellular] => AMP [cytosol] + ATP [cytosol]. (No2), encoded by AK6.
- pmet_HMR_4002 [cytosol] + 7.0952e-07 prot_P00568 [extracellular] => AMP [cytosol] + ATP [cytosol]. (No3), encoded by AK1.
- pmet_HMR_4002 [cytosol] + 2.3742e-06 prot_Q9UIJ7 [extracellular] => AMP [cytosol] + ATP [cytosol]. (No4), encoded by AK3.
- pmet_HMR_4002 [cytosol] + 5.5556e-07 prot_Q5TCS8 [extracellular] => AMP [cytosol] + ATP [cytosol]. (No5), encoded by AK9.
- pmet_HMR_4002 [cytosol] + 1.9841e-07 prot_P27144 [extracellular] => AMP [cytosol] + ATP [cytosol]. (No6), encoded by AK4.
- 2 ADP => pmet_HMR_4004 in the mitochondria. (arm), encoded by AK2 or AK6 or AK1 or AK3 or AK9 or AK4 or TAF9.
- 7.0952e-07 prot_P54819 [extracellular] + pmet_HMR_4004 [mitochondria] => AMP [mitochondria] + ATP [mitochondria]. (No1), encoded by AK2.
- 7.0952e-07 prot_Q9Y3D8 [extracellular] + pmet_HMR_4004 [mitochondria] => AMP [mitochondria] + ATP [mitochondria]. (No2), encoded by AK6.
- 7.0952e-07 prot_P00568 [extracellular] + pmet_HMR_4004 [mitochondria] => AMP [mitochondria] + ATP [mitochondria]. (No3), encoded by AK1.
- 2.3742e-06 prot_Q9UIJ7 [extracellular] + pmet_HMR_4004 [mitochondria] => AMP [mitochondria] + ATP [mitochondria]. (No4), encoded by AK3.
- 5.5556e-07 prot_Q5TCS8 [extracellular] + pmet_HMR_4004 [mitochondria] => AMP [mitochondria] + ATP [mitochondria]. (No5), encoded by AK9.
- 1.9841e-07 prot_P27144 [extracellular] + pmet_HMR_4004 [mitochondria] => AMP [mitochondria] + ATP [mitochondria]. (No6), encoded by AK4.
- AMP + H2O => pmet_HMR_4010 in the cytosol. (arm), encoded by ACP3 or NT5C2 or NT5C3A or NT5C or NT5E or NT5C3B or RBAK.
- pmet_HMR_4010 [cytosol] + 5.5556e-06 prot_P15309 [extracellular] => adenosine [cytosol] + Pi [cytosol]. (No1), encoded by ACP3.
- adenosine + ATP => pmet_HMR_4012 in the cytosol. (arm), encoded by ADK or DCK.
- pmet_HMR_4012 [cytosol] + 0.00055556 prot_P55263 [extracellular] => ADP [cytosol] + AMP [cytosol] + H+ [cytosol]. (No1), encoded by ADK.
- pmet_HMR_4012 [cytosol] + 0.00069444 prot_P27707 [extracellular] => ADP [cytosol] + AMP [cytosol] + H+ [cytosol]. (No2), encoded by DCK.
- pmet_HMR_4010 [cytosol] + 9.6117e-07 prot_P49902 [extracellular] => adenosine [cytosol] + Pi [cytosol]. (No2), encoded by NT5C2.
- pmet_HMR_4010 [cytosol] + 9.6117e-07 prot_Q9H0P0 [extracellular] => adenosine [cytosol] + Pi [cytosol]. (No3), encoded by NT5C3A.
- pmet_HMR_4010 [cytosol] + 5.5556e-06 prot_Q8TCD5 [extracellular] => adenosine [cytosol] + Pi [cytosol]. (No4), encoded by NT5C.
- pmet_HMR_4010 [cytosol] + 9.6117e-07 prot_P21589 [extracellular] => adenosine [cytosol] + Pi [cytosol]. (No5), encoded by NT5E.
- pmet_HMR_4010 [cytosol] + 9.6117e-07 prot_Q969T7 [extracellular] => adenosine [cytosol] + Pi [cytosol]. (No6), encoded by NT5C3B.
- pmet_HMR_4010 [cytosol] + 5.5556e-06 prot_Q9NYW8 [extracellular] => adenosine [cytosol] + Pi [cytosol]. (No7), encoded by RBAK.
- AMP + H2O => pmet_HMR_4081 in the extracellular. (arm), encoded by ACP3 or NT5C2 or NT5C3A or NT5C or NT5E or NT5C3B or RBAK.
- 5.5556e-06 prot_P15309 + pmet_HMR_4081 => adenosine + Pi in the extracellular. (No1), encoded by ACP3.
- 9.6117e-07 prot_P49902 + pmet_HMR_4081 => adenosine + Pi in the extracellular. (No2), encoded by NT5C2.
- 9.6117e-07 prot_Q9H0P0 + pmet_HMR_4081 => adenosine + Pi in the extracellular. (No3), encoded by NT5C3A.
- 5.5556e-06 prot_Q8TCD5 + pmet_HMR_4081 => adenosine + Pi in the extracellular. (No4), encoded by NT5C.
- 9.6117e-07 prot_P21589 + pmet_HMR_4081 => adenosine + Pi in the extracellular. (No5), encoded by NT5E.
- 9.6117e-07 prot_Q969T7 + pmet_HMR_4081 => adenosine + Pi in the extracellular. (No6), encoded by NT5C3B.
- 5.5556e-06 prot_Q9NYW8 + pmet_HMR_4081 => adenosine + Pi in the extracellular. (No7), encoded by RBAK.
- AMP + H2O => pmet_HMR_4082 in the mitochondria. (arm), encoded by ACP3 or NT5C2 or NT5C3A or NT5C or NT5E or NT5C3B or RBAK.
- 5.5556e-06 prot_P15309 [extracellular] + pmet_HMR_4082 [mitochondria] => adenosine [mitochondria] + Pi [mitochondria]. (No1), encoded by ACP3.
- 9.6117e-07 prot_P49902 [extracellular] + pmet_HMR_4082 [mitochondria] => adenosine [mitochondria] + Pi [mitochondria]. (No2), encoded by NT5C2.
- 9.6117e-07 prot_Q9H0P0 [extracellular] + pmet_HMR_4082 [mitochondria] => adenosine [mitochondria] + Pi [mitochondria]. (No3), encoded by NT5C3A.
- 5.5556e-06 prot_Q8TCD5 [extracellular] + pmet_HMR_4082 [mitochondria] => adenosine [mitochondria] + Pi [mitochondria]. (No4), encoded by NT5C.
- 9.6117e-07 prot_P21589 [extracellular] + pmet_HMR_4082 [mitochondria] => adenosine [mitochondria] + Pi [mitochondria]. (No5), encoded by NT5E.
- 9.6117e-07 prot_Q969T7 [extracellular] + pmet_HMR_4082 [mitochondria] => adenosine [mitochondria] + Pi [mitochondria]. (No6), encoded by NT5C3B.
- 5.5556e-06 prot_Q9NYW8 [extracellular] + pmet_HMR_4082 [mitochondria] => adenosine [mitochondria] + Pi [mitochondria]. (No7), encoded by RBAK.
- ADP [cytosol] + GDP [cytosol] + 2.1368e-06 prot_Q16774 [extracellular] => ATP [cytosol] + GMP [cytosol]. (No1), encoded by GUK1.
- GMP [cytosol] + H+ [cytosol] + NADPH [cytosol] + 0.00028011 prot_Q9P2T1 [extracellular] => IMP [cytosol] + NADP+ [cytosol] + NH3 [cytosol]. (No1), encoded by GMPR2.
- H2O + IMP + NAD+ => pmet_HMR_4040 in the cytosol. (arm), encoded by IMPDH1 or IMPDH2.
- pmet_HMR_4040 [cytosol] + 0.00023148 prot_P20839 [extracellular] => H+ [cytosol] + NADH [cytosol] + xanthosine-5-phosphate [cytosol]. (No1), encoded by IMPDH1.
- ATP [cytosol] + glutamine [cytosol] + H2O [cytosol] + xanthosine-5-phosphate [cytosol] + 0.00064599 prot_P49915 [extracellular] => AMP [cytosol] + glutamate [cytosol] + GMP [cytosol] + 2 H+ [cytosol] + PPi [cytosol]. (No1), encoded by GMPS.
- GMP + H2O => pmet_HMR_4449 in the cytosol. (arm), encoded by ACP3 or NT5C2 or NT5C3A or NT5C or NT5E or NT5C3B or RBAK.
- 9.6117e-07 prot_P15309 [extracellular] + pmet_HMR_4449 [cytosol] => guanosine [cytosol] + Pi [cytosol]. (No1), encoded by ACP3.
- guanosine [cytosol] + Pi [cytosol] + 8.9606e-06 prot_P00491 [extracellular] => guanine [cytosol] + ribose-1-phosphate [cytosol]. (No1), encoded by PNP.
- guanine [cytosol] + H2O [cytosol] + 4.2801e-07 prot_Q9Y2T3 [extracellular] => NH3 [cytosol] + xanthine [cytosol]. (No1), encoded by GDA.
- PRPP [cytosol] + xanthine [cytosol] + 9.5785e-05 prot_P00492 [extracellular] => PPi [cytosol] + xanthosine-5-phosphate [cytosol]. (No1), encoded by HPRT1.
- ATP [cytosol] + NH3 [cytosol] + xanthosine-5-phosphate [cytosol] + 0.00029773 prot_P49915 [extracellular] => AMP [cytosol] + GMP [cytosol] + H+ [cytosol] + PPi [cytosol]. (No1), encoded by GMPS.
- GMP [cytosol] + PPi [cytosol] + 4.7893e-05 prot_P00492 [extracellular] => guanine [cytosol] + PRPP [cytosol]. (No1), encoded by HPRT1.
- 2-deoxy-D-ribose-1-phosphate [cytosol] + guanine [cytosol] + 5.787e-06 prot_P00491 [extracellular] => deoxyguanosine [cytosol] + Pi [cytosol]. (No1), encoded by PNP.
- ATP [cytosol] + deoxyguanosine [cytosol] + 9.2593e-05 prot_Q16854 [extracellular] => ADP [cytosol] + dGMP [cytosol] + H+ [cytosol]. (No1), encoded by DGUOK.
- dGMP + H2O => pmet_HMR_4602 in the cytosol. (arm), encoded by ACP3 or NT5C2 or NT5C3A or NT5C or NT5E or NT5C3B or RBAK.
- 9.6117e-07 prot_P15309 [extracellular] + pmet_HMR_4602 [cytosol] => deoxyguanosine [cytosol] + Pi [cytosol]. (No1), encoded by ACP3.
- deoxyguanosine [cytosol] + Pi [cytosol] + 2.5253e-06 prot_P00491 [extracellular] => 2-deoxy-D-ribose-1-phosphate [cytosol] + guanine [cytosol]. (reversible) (No1), encoded by PNP.
- 2-deoxy-D-ribose-1-phosphate [cytosol] + adenine [cytosol] + 2.5253e-06 prot_P00491 [extracellular] => deoxyadenosine [cytosol] + Pi [cytosol]. (No1), encoded by PNP.
- deoxyadenosine [cytosol] + Pi [cytosol] + 2.5253e-06 prot_P00491 [extracellular] => 2-deoxy-D-ribose-1-phosphate [cytosol] + adenine [cytosol]. (reversible) (No1), encoded by PNP.
- 2-deoxy-D-ribose-1-phosphate [cytosol] + hypoxanthine [cytosol] + 2.5253e-06 prot_P00491 [extracellular] => deoxyinosine [cytosol] + Pi [cytosol]. (No1), encoded by PNP.
- deoxyinosine [cytosol] + Pi [cytosol] + 0.00031211 prot_P00491 [extracellular] => 2-deoxy-D-ribose-1-phosphate [cytosol] + hypoxanthine [cytosol]. (reversible) (No1), encoded by PNP.
- hypoxanthine [cytosol] + PRPP [cytosol] + 3.268e-05 prot_P00492 [extracellular] => IMP [cytosol] + PPi [cytosol]. (reversible) (No1), encoded by HPRT1.
- aspartate + GTP + IMP => pmet_HMR_4042 in the cytosol. (arm), encoded by ADSS2 or ADSS1.
- pmet_HMR_4042 [cytosol] + 5.0505e-05 prot_P30520 [extracellular] => adenylosuccinate [cytosol] + GDP [cytosol] + 2 H+ [cytosol] + Pi [cytosol]. (No1), encoded by ADSS2.
- adenylosuccinate => pmet_HMR_4412_REV in the cytosol. (reversible) (arm), encoded by TNRC6B or ADSL.
- 0.00015964 prot_Q9UPQ9 [extracellular] + pmet_HMR_4412_REV [cytosol] => AMP [cytosol] + fumarate [cytosol]. (reversible) (No1), encoded by TNRC6B.
- AMP + fumarate => pmet_HMR_4412 in the cytosol. (arm), encoded by TNRC6B or ADSL.
- pmet_HMR_4412 [cytosol] + 9.5785e-05 prot_Q9UPQ9 [extracellular] => adenylosuccinate [cytosol]. (No1), encoded by TNRC6B.
- pmet_HMR_4412 [cytosol] + 9.5785e-05 prot_P30566 [extracellular] => adenylosuccinate [cytosol]. (No2), encoded by ADSL.
- AICAR + fumarate => pmet_HMR_4812 in the cytosol. (arm), encoded by TNRC6B or ADSL.
- 9.5785e-05 prot_Q9UPQ9 [extracellular] + pmet_HMR_4812 [cytosol] => SAICAR [cytosol]. (No1), encoded by TNRC6B.
- SAICAR => pmet_HMR_4812_REV in the cytosol. (reversible) (arm), encoded by TNRC6B or ADSL.
- 3.11e-06 prot_Q9UPQ9 [extracellular] + pmet_HMR_4812_REV [cytosol] => AICAR [cytosol] + fumarate [cytosol]. (reversible) (No1), encoded by TNRC6B.
- 10-formyl-THF [cytosol] + AICAR [cytosol] + 3.23e-05 prot_P31939 [extracellular] => FAICAR [cytosol] + THF [cytosol]. (No1), encoded by ATIC.
- FAICAR [cytosol] + 3.23e-05 prot_P31939 [extracellular] => H2O [cytosol] + IMP [cytosol]. (No1), encoded by ATIC.
- H2O + IMP => pmet_HMR_4417 in the cytosol. (arm), encoded by ACP3 or NT5C2 or NT5C3A or NT5C or NT5E or NT5C3B or RBAK.
- 9.6117e-07 prot_P15309 [extracellular] + pmet_HMR_4417 [cytosol] => inosine [cytosol] + Pi [cytosol]. (No1), encoded by ACP3.
- inosine [cytosol] + Pi [cytosol] + 4.9603e-06 prot_P00491 [extracellular] => hypoxanthine [cytosol] + ribose-1-phosphate [cytosol]. (No1), encoded by PNP.
- hypoxanthine [cytosol] + ribose-1-phosphate [cytosol] + 2.5253e-06 prot_P00491 [extracellular] => inosine [cytosol] + Pi [cytosol]. (reversible) (No1), encoded by PNP.
- guanine [cytosol] + ribose-1-phosphate [cytosol] + 5.787e-06 prot_P00491 [extracellular] => guanosine [cytosol] + Pi [cytosol]. (reversible) (No1), encoded by PNP.
- ribose-1-phosphate [cytosol] + xanthine [cytosol] + 2.5253e-06 prot_P00491 [extracellular] => Pi [cytosol] + xanthosine [cytosol]. (reversible) (No1), encoded by PNP.
- Pi [cytosol] + xanthosine [cytosol] + 6.9444e-05 prot_P00491 [extracellular] => ribose-1-phosphate [cytosol] + xanthine [cytosol]. (No1), encoded by PNP.
- 9.6117e-07 prot_P49902 [extracellular] + pmet_HMR_4417 [cytosol] => inosine [cytosol] + Pi [cytosol]. (No2), encoded by NT5C2.
- 9.6117e-07 prot_Q9H0P0 [extracellular] + pmet_HMR_4417 [cytosol] => inosine [cytosol] + Pi [cytosol]. (No3), encoded by NT5C3A.
- 2.8607e-07 prot_Q8TCD5 [extracellular] + pmet_HMR_4417 [cytosol] => inosine [cytosol] + Pi [cytosol]. (No4), encoded by NT5C.
- 9.6117e-07 prot_P21589 [extracellular] + pmet_HMR_4417 [cytosol] => inosine [cytosol] + Pi [cytosol]. (No5), encoded by NT5E.
- 9.6117e-07 prot_Q969T7 [extracellular] + pmet_HMR_4417 [cytosol] => inosine [cytosol] + Pi [cytosol]. (No6), encoded by NT5C3B.
- 2.8607e-07 prot_Q9NYW8 [extracellular] + pmet_HMR_4417 [cytosol] => inosine [cytosol] + Pi [cytosol]. (No7), encoded by RBAK.
- IMP [cytosol] + PPi [cytosol] + 0.0073099 prot_P00492 [extracellular] => hypoxanthine [cytosol] + PRPP [cytosol]. (No1), encoded by HPRT1.
- glutamine [cytosol] + H2O [cytosol] + PRPP [cytosol] + 0.011223 prot_Q06203 [extracellular] => 5-phosphoribosylamine [cytosol] + glutamate [cytosol] + PPi [cytosol]. (No1), encoded by PPAT.
- 5-phosphoribosylamine [cytosol] + ATP [cytosol] + glycine [cytosol] + 3.7037e-05 prot_P22102 [extracellular] => ADP [cytosol] + GAR [cytosol] + H+ [cytosol] + Pi [cytosol]. (No1), encoded by GART.
- adenine [cytosol] + PRPP [cytosol] + 9.9206e-05 prot_P07741 [extracellular] => AMP [cytosol] + PPi [cytosol]. (reversible) (No1), encoded by APRT.
- guanine [cytosol] + PRPP [cytosol] + 1.0893e-05 prot_P00492 [extracellular] => GMP [cytosol] + PPi [cytosol]. (reversible) (No1), encoded by HPRT1.
- ATP [cytosol] + GMP [cytosol] + 1.8519e-07 prot_Q16774 [extracellular] => ADP [cytosol] + GDP [cytosol]. (reversible) (No1), encoded by GUK1.
- H2O [cytosol] + IMP [cytosol] + 3.23e-05 prot_P31939 [extracellular] => FAICAR [cytosol]. (reversible) (No1), encoded by ATIC.
- FAICAR [cytosol] + THF [cytosol] + 3.23e-05 prot_P31939 [extracellular] => 10-formyl-THF [cytosol] + AICAR [cytosol]. (reversible) (No1), encoded by ATIC.
- 3.11e-06 prot_P30566 [extracellular] + pmet_HMR_4812_REV [cytosol] => AICAR [cytosol] + fumarate [cytosol]. (reversible) (No2), encoded by ADSL.
- 9.5785e-05 prot_P30566 [extracellular] + pmet_HMR_4812 [cytosol] => SAICAR [cytosol]. (No2), encoded by ADSL.
- 0.00015964 prot_P30566 [extracellular] + pmet_HMR_4412_REV [cytosol] => AMP [cytosol] + fumarate [cytosol]. (reversible) (No2), encoded by ADSL.
- pmet_HMR_4042 [cytosol] + 5.0505e-05 prot_Q8N142 [extracellular] => adenylosuccinate [cytosol] + GDP [cytosol] + 2 H+ [cytosol] + Pi [cytosol]. (No2), encoded by ADSS1.
- 9.6117e-07 prot_P49902 [extracellular] + pmet_HMR_4602 [cytosol] => deoxyguanosine [cytosol] + Pi [cytosol]. (No2), encoded by NT5C2.
- 9.6117e-07 prot_Q9H0P0 [extracellular] + pmet_HMR_4602 [cytosol] => deoxyguanosine [cytosol] + Pi [cytosol]. (No3), encoded by NT5C3A.
- 2.8607e-07 prot_Q8TCD5 [extracellular] + pmet_HMR_4602 [cytosol] => deoxyguanosine [cytosol] + Pi [cytosol]. (No4), encoded by NT5C.
- 9.6117e-07 prot_P21589 [extracellular] + pmet_HMR_4602 [cytosol] => deoxyguanosine [cytosol] + Pi [cytosol]. (No5), encoded by NT5E.
- 9.6117e-07 prot_Q969T7 [extracellular] + pmet_HMR_4602 [cytosol] => deoxyguanosine [cytosol] + Pi [cytosol]. (No6), encoded by NT5C3B.
- 2.8607e-07 prot_Q9NYW8 [extracellular] + pmet_HMR_4602 [cytosol] => deoxyguanosine [cytosol] + Pi [cytosol]. (No7), encoded by RBAK.
- ATP [cytosol] + dGMP [cytosol] + 5.4466e-07 prot_Q16774 [extracellular] => ADP [cytosol] + dGDP [cytosol]. (reversible) (No1), encoded by GUK1.
- dGDP [cytosol] + H+ [cytosol] + PEP [cytosol] + 2.3501e-07 prot_P14618 [extracellular] => dGTP [cytosol] + pyruvate [cytosol]. (No1), encoded by PKM.
- ADP + dGTP => pmet_HMR_4570 in the cytosol. (arm), encoded by NME1-NME2 or NME3 or NME4 or NME7 or NME6 or NME1 or NME2.
- 1.9841e-07 prot_Q13232 [extracellular] + pmet_HMR_4570 [cytosol] => ATP [cytosol] + dGDP [cytosol]. (No1), encoded by NME3.
- ADP [cytosol] + dGDP [cytosol] + 2.1368e-06 prot_Q16774 [extracellular] => ATP [cytosol] + dGMP [cytosol]. (No1), encoded by GUK1.
- ATP + dGDP => pmet_HMR_4570_REV in the cytosol. (reversible) (arm), encoded by NME1-NME2 or NME3 or NME4 or NME7 or NME6 or NME1 or NME2.
- 1.0522e-06 prot_Q13232 [extracellular] + pmet_HMR_4570_REV [cytosol] => ADP [cytosol] + dGTP [cytosol]. (reversible) (No1), encoded by NME3.
- 1.0522e-06 prot_O00746 [extracellular] + pmet_HMR_4570_REV [cytosol] => ADP [cytosol] + dGTP [cytosol]. (reversible) (No2), encoded by NME4.
- 1.0522e-06 prot_Q9Y5B8 [extracellular] + pmet_HMR_4570_REV [cytosol] => ADP [cytosol] + dGTP [cytosol]. (reversible) (No3), encoded by NME7.
- 1.0522e-06 prot_O75414 [extracellular] + pmet_HMR_4570_REV [cytosol] => ADP [cytosol] + dGTP [cytosol]. (reversible) (No4), encoded by NME6.
- 1.0522e-06 prot_P15531 [extracellular] + pmet_HMR_4570_REV [cytosol] => ADP [cytosol] + dGTP [cytosol]. (reversible) (No5), encoded by NME1.
- 1.0522e-06 prot_P22392 [extracellular] + pmet_HMR_4570_REV [cytosol] => ADP [cytosol] + dGTP [cytosol]. (reversible) (No6), encoded by NME2.
- 1.9841e-07 prot_O00746 [extracellular] + pmet_HMR_4570 [cytosol] => ATP [cytosol] + dGDP [cytosol]. (No2), encoded by NME4.
- 1.9841e-07 prot_Q9Y5B8 [extracellular] + pmet_HMR_4570 [cytosol] => ATP [cytosol] + dGDP [cytosol]. (No3), encoded by NME7.
- 1.9841e-07 prot_O75414 [extracellular] + pmet_HMR_4570 [cytosol] => ATP [cytosol] + dGDP [cytosol]. (No4), encoded by NME6.
- 1.9841e-07 prot_P15531 [extracellular] + pmet_HMR_4570 [cytosol] => ATP [cytosol] + dGDP [cytosol]. (No5), encoded by NME1.
- 1.9841e-07 prot_P22392 [extracellular] + pmet_HMR_4570 [cytosol] => ATP [cytosol] + dGDP [cytosol]. (No6), encoded by NME2.
- H2O + xanthosine-5-phosphate => pmet_HMR_4705 in the cytosol. (arm), encoded by ACP3 or NT5C2 or NT5C3A or NT5C or NT5E or NT5C3B or RBAK.
- 9.6117e-07 prot_P15309 [extracellular] + pmet_HMR_4705 [cytosol] => Pi [cytosol] + xanthosine [cytosol]. (No1), encoded by ACP3.
- 9.6117e-07 prot_P49902 [extracellular] + pmet_HMR_4705 [cytosol] => Pi [cytosol] + xanthosine [cytosol]. (No2), encoded by NT5C2.
- 9.6117e-07 prot_Q9H0P0 [extracellular] + pmet_HMR_4705 [cytosol] => Pi [cytosol] + xanthosine [cytosol]. (No3), encoded by NT5C3A.
- 2.8607e-07 prot_Q8TCD5 [extracellular] + pmet_HMR_4705 [cytosol] => Pi [cytosol] + xanthosine [cytosol]. (No4), encoded by NT5C.
- 9.6117e-07 prot_P21589 [extracellular] + pmet_HMR_4705 [cytosol] => Pi [cytosol] + xanthosine [cytosol]. (No5), encoded by NT5E.
- 9.6117e-07 prot_Q969T7 [extracellular] + pmet_HMR_4705 [cytosol] => Pi [cytosol] + xanthosine [cytosol]. (No6), encoded by NT5C3B.
- 2.8607e-07 prot_Q9NYW8 [extracellular] + pmet_HMR_4705 [cytosol] => Pi [cytosol] + xanthosine [cytosol]. (No7), encoded by RBAK.
- 9.6117e-07 prot_P49902 [extracellular] + pmet_HMR_4449 [cytosol] => guanosine [cytosol] + Pi [cytosol]. (No2), encoded by NT5C2.
- 9.6117e-07 prot_Q9H0P0 [extracellular] + pmet_HMR_4449 [cytosol] => guanosine [cytosol] + Pi [cytosol]. (No3), encoded by NT5C3A.
- 2.8607e-07 prot_Q8TCD5 [extracellular] + pmet_HMR_4449 [cytosol] => guanosine [cytosol] + Pi [cytosol]. (No4), encoded by NT5C.
- 9.6117e-07 prot_P21589 [extracellular] + pmet_HMR_4449 [cytosol] => guanosine [cytosol] + Pi [cytosol]. (No5), encoded by NT5E.
- 9.6117e-07 prot_Q969T7 [extracellular] + pmet_HMR_4449 [cytosol] => guanosine [cytosol] + Pi [cytosol]. (No6), encoded by NT5C3B.
- 2.8607e-07 prot_Q9NYW8 [extracellular] + pmet_HMR_4449 [cytosol] => guanosine [cytosol] + Pi [cytosol]. (No7), encoded by RBAK.
- pmet_HMR_4040 [cytosol] + 0.00023148 prot_P12268 [extracellular] => H+ [cytosol] + NADH [cytosol] + xanthosine-5-phosphate [cytosol]. (No2), encoded by IMPDH2.
- GTP => pmet_HMR_4022 in the cytosol. (arm), encoded by ADCY4 or ADCY3 or NPR2 or ADCY6.
- 8.1699e-06 prot_Q8NFM4 [extracellular] + pmet_HMR_4022 [cytosol] => cGMP [cytosol] + PPi [cytosol]. (No1), encoded by ADCY4.
- cGMP + H2O => pmet_HMR_4048 in the cytosol. (arm), encoded by PDE8A or PDE4C or ENSG00000112541 or PDE4D or IL18BP or PDE5A or PDE3B or PDE6D or PDE9A or PDE7A.
- 0.00023343 prot_O60658 [extracellular] + pmet_HMR_4048 [cytosol] => GMP [cytosol] + H+ [cytosol]. (No1), encoded by PDE8A.
- 0.00023343 prot_Q08493 [extracellular] + pmet_HMR_4048 [cytosol] => GMP [cytosol] + H+ [cytosol]. (No2), encoded by PDE4C.
- 0.00012626 prot_Q9Y233 [extracellular] + pmet_HMR_4048 [cytosol] => GMP [cytosol] + H+ [cytosol]. (No3), encoded by ENSG00000112541.
- 0.00023343 prot_Q08499 [extracellular] + pmet_HMR_4048 [cytosol] => GMP [cytosol] + H+ [cytosol]. (No4), encoded by PDE4D.
- 0.00012626 prot_O95998 [extracellular] + pmet_HMR_4048 [cytosol] => GMP [cytosol] + H+ [cytosol]. (No5), encoded by IL18BP.
- 0.00012626 prot_O76074 [extracellular] + pmet_HMR_4048 [cytosol] => GMP [cytosol] + H+ [cytosol]. (No6), encoded by PDE5A.
- 4.1646e-07 prot_Q13370 [extracellular] + pmet_HMR_4048 [cytosol] => GMP [cytosol] + H+ [cytosol]. (No7), encoded by PDE3B.
- 0.00012626 prot_O43924 [extracellular] + pmet_HMR_4048 [cytosol] => GMP [cytosol] + H+ [cytosol]. (No8), encoded by PDE6D.
- 0.00012626 prot_O76083 [extracellular] + pmet_HMR_4048 [cytosol] => GMP [cytosol] + H+ [cytosol]. (No9), encoded by PDE9A.
- 0.00023343 prot_Q13946 [extracellular] + pmet_HMR_4048 [cytosol] => GMP [cytosol] + H+ [cytosol]. (No10), encoded by PDE7A.
- 8.1699e-06 prot_O60266 [extracellular] + pmet_HMR_4022 [cytosol] => cGMP [cytosol] + PPi [cytosol]. (No2), encoded by ADCY3.
- 9.6787e-06 prot_P20594 [extracellular] + pmet_HMR_4022 [cytosol] => cGMP [cytosol] + PPi [cytosol]. (No3), encoded by NPR2.
- 8.1699e-06 prot_O43306 [extracellular] + pmet_HMR_4022 [cytosol] => cGMP [cytosol] + PPi [cytosol]. (No4), encoded by ADCY6.
- AMP + H2O => pmet_HMR_4080 in the cytosol. (arm), encoded by AMPD2 or AMPD3.
- pmet_HMR_4080 [cytosol] + 3.1611e-08 prot_Q01433 [extracellular] => IMP [cytosol] + NH3 [cytosol]. (No1), encoded by AMPD2.
- pmet_HMR_4080 [cytosol] + 3.1611e-08 prot_Q01432 [extracellular] => IMP [cytosol] + NH3 [cytosol]. (No2), encoded by AMPD3.
- AMP [cytosol] + PPi [cytosol] + 0.02924 prot_P07741 [extracellular] => adenine [cytosol] + PRPP [cytosol]. (No1), encoded by APRT.
- AMP + PPi + 0.02924 prot_P07741 => adenine + PRPP in the extracellular. (No1), encoded by APRT.
- adenine + PRPP + 9.9206e-05 prot_P07741 => AMP + PPi in the extracellular. (reversible) (No1), encoded by APRT.
- GDP + H2O => pmet_HMR_4134 in the extracellular. (arm), encoded by ENTPD2 or ENTPD1 or CANT1 or ENTPD5 or ENTPD4 or ENTPD6.
- 0.030864 prot_Q9Y5L3 + pmet_HMR_4134 => GMP + H+ + Pi in the extracellular. (No1), encoded by ENTPD2.
- GMP + H2O => pmet_HMR_4450 in the extracellular. (arm), encoded by ACP3 or NT5C2 or NT5C3A or NT5C or NT5E or NT5C3B or RBAK.
- 9.6117e-07 prot_P15309 + pmet_HMR_4450 => guanosine + Pi in the extracellular. (No1), encoded by ACP3.
- 9.6117e-07 prot_P49902 + pmet_HMR_4450 => guanosine + Pi in the extracellular. (No2), encoded by NT5C2.
- 9.6117e-07 prot_Q9H0P0 + pmet_HMR_4450 => guanosine + Pi in the extracellular. (No3), encoded by NT5C3A.
- 2.8607e-07 prot_Q8TCD5 + pmet_HMR_4450 => guanosine + Pi in the extracellular. (No4), encoded by NT5C.
- 9.6117e-07 prot_P21589 + pmet_HMR_4450 => guanosine + Pi in the extracellular. (No5), encoded by NT5E.
- 9.6117e-07 prot_Q969T7 + pmet_HMR_4450 => guanosine + Pi in the extracellular. (No6), encoded by NT5C3B.
- 2.8607e-07 prot_Q9NYW8 + pmet_HMR_4450 => guanosine + Pi in the extracellular. (No7), encoded by RBAK.
- 2.6787e-06 prot_P49961 + pmet_HMR_4134 => GMP + H+ + Pi in the extracellular. (No2), encoded by ENTPD1.
- 1.1671e-06 prot_Q8WVQ1 + pmet_HMR_4134 => GMP + H+ + Pi in the extracellular. (No3), encoded by CANT1.
- 7.2527e-08 prot_O75356 + pmet_HMR_4134 => GMP + H+ + Pi in the extracellular. (No4), encoded by ENTPD5.
- 1.1671e-06 prot_Q9Y227 + pmet_HMR_4134 => GMP + H+ + Pi in the extracellular. (No5), encoded by ENTPD4.
- 1.1671e-06 prot_O75354 + pmet_HMR_4134 => GMP + H+ + Pi in the extracellular. (No6), encoded by ENTPD6.
- ADP [mitochondria] + GDP [mitochondria] + 2.1368e-06 prot_Q16774 [extracellular] => ATP [mitochondria] + GMP [mitochondria]. (No1), encoded by GUK1.
- ADP + GMP + H+ => ATP + guanosine in the mitochondria. HMR_4451 (EC 2.7.1.73), no gene assigned.
- ATP [mitochondria] + GMP [mitochondria] + 1.8519e-07 prot_Q16774 [extracellular] => ADP [mitochondria] + GDP [mitochondria]. (reversible) (No1), encoded by GUK1.
- GTP [cytosol] + H2O [cytosol] + 4.2735e-07 prot_Q9BY32 [extracellular] => GMP [cytosol] + H+ [cytosol] + PPi [cytosol]. (No1), encoded by ITPA.
- GDP [cytosol] + H+ [cytosol] + PEP [cytosol] + 2.5253e-06 prot_P14618 [extracellular] => GTP [cytosol] + pyruvate [cytosol]. (No1), encoded by PKM.
- H2O + ITP + 2.638e-06 prot_P49961 => H+ + IDP + Pi in the extracellular. (No1), encoded by ENTPD1.
- ATP + thioredoxin => pmet_HMR_4611 in the cytosol. (arm), encoded by (TXN2 or TXN) and RRM2B and RRM1 and RRM2.
- pmet_HMR_4611 [cytosol] + 0.00095785 prot_Q99757 [extracellular] => dATP [cytosol] + H2O [cytosol] + oxidized thioredoxin [cytosol]. (No1), encoded by TXN2.
- dATP + glucose => pmet_HMR_4487 in the cytosol. (arm), encoded by HKDC1 or HK1 or HK2.